One subsystem of Lactobacillus plantarum strain Lp1612 (Tjmoutinho/Lactobacillus), a genome-scale metabolic model of Lactiplantibacillus plantarum: 11 reactions and 7 genes.
The model file names no subsystems; reactions are grouped by the subsystem or pathway that their identifiers have in BiGG, VMH, KEGG or MetaCyc, so a group may be only a fragment of its pathway.

- NADP + 5-Methyltetrahydrofolate <-> NADPH + H+ + 5-10-Methylenetetrahydrofolate in the cytosol. 5-methyltetrahydrofolate:NADP+ oxidoreductase (EC 1.5.1.20), encoded by 1590_._181_._peg_._1741.
- NADP + 5-10-Methylenetetrahydrofolate <-> NADPH + 5-10-Methenyltetrahydrofolate in the cytosol. 5,10-methylenetetrahydrofolate:NADP+ oxidoreductase (EC 1.5.1.5), encoded by 1590_._181_._peg_._1568 and 1590_._181_._peg_._1568.
- H2O + 5-10-Methenyltetrahydrofolate <-> H+ + 10-Formyltetrahydrofolate in the cytosol. 5,10-Methenyltetrahydrofolate 5-hydrolase(decyclizing) (EC 3.5.4.9), encoded by 1590_._181_._peg_._1404 or (1590_._181_._peg_._1568 and 1590_._181_._peg_._1568).
- ATP + Formate + Tetrahydrofolate <-> ADP + Phosphate + 10-Formyltetrahydrofolate in the cytosol. Formate:tetrahydrofolate ligase (ADP-forming) (EC 6.3.4.3), encoded by 1590_._181_._peg_._1404.
- 2 H+ + Tetrahydrofolate + N-Formyl-GAR <-> H2O + 5-10-Methenyltetrahydrofolate + GAR in the cytosol. rxn03005 (EC 2.1.2.2), encoded by 1590_._181_._peg_._2287.
- H2O + 5-10-Methenyltetrahydrofolate <-> H+ + 5-Formyltetrahydrofolate in the cytosol. S-Aminomethyldihydrolipoylprotein:(6S)-tetrahydrofolate aminomethyltransferase (ammonia-forming) (EC 2.1.2.10), encoded by 1590_._181_._peg_._2287.
- L-Glutamate + 5-Formyltetrahydrofolate <-> H+ + Tetrahydrofolate + N-Formyl-L-glutamate in the cytosol. 5-Formyltetrahydrofolate:L-glutamate N-formiminotransferase (EC 2.1.2.5), encoded by 1590_._181_._peg_._1552.
- NADP + Tetrahydrofolate <-> NADPH + H+ + Dihydrofolate in the cytosol. 5,6,7,8-Tetrahydrofolate:NADP+ oxidoreductase (EC 1.5.1.3), encoded by 1590_._181_._peg_._1326.
- NADP + Dihydrofolate <-> NADPH + H+ + Folate in the cytosol. Dihydrofolate:NADP+ oxidoreductase (EC 1.5.1.3), encoded by 1590_._181_._peg_._1326.
- ATP + 5-Formyltetrahydrofolate -> ADP + Phosphate + 5-10-Methenyltetrahydrofolate in the cytosol. 5-Formyltetrahydrofolate cyclo-ligase (ADP-forming) (EC 6.3.3.2), encoded by 1590_._181_._peg_._1595.
- NAD + 5-Methyltetrahydrofolate <-> NADH + H+ + 5-10-Methylenetetrahydrofolate in the cytosol. 5-methyltetrahydrofolate:NAD+ oxidoreductase (EC 1.5.1.20), encoded by 1590_._181_._peg_._1741.

Subsystem: One carbon pool by folate